A KEGG organism pathway
Organism: Desulfurivibrio alkaliphilus (Prokaryotes > Bacteria > Thermodesulfobacteriota > Desulfurivibrio)
Genes are placed on KEGG's reference pathway by orthology. The organism may not use every step.

[Reaction sequence 1]
1. D-Fructose 6-phosphate => D-Glucosamine 6-phosphate. L-Glutamine + D-Fructose 6-phosphate <=> L-Glutamate + D-Glucosamine 6-phosphate (R00768, EC 2.6.1.16). Catalysed by glutamine---fructose-6-phosphate transaminase (isomerizing): DaAHT2_2371.
2. D-Glucosamine 6-phosphate => alpha-D-Glucosamine 1-phosphate. alpha-D-Glucosamine 1-phosphate <=> D-Glucosamine 6-phosphate (R02060, EC 5.4.2.10). Catalysed by phosphoglucosamine mutase: DaAHT2_0443.
3. alpha-D-Glucosamine 1-phosphate => N-Acetyl-alpha-D-glucosamine 1-phosphate. Acetyl-CoA + alpha-D-Glucosamine 1-phosphate <=> CoA + N-Acetyl-alpha-D-glucosamine 1-phosphate (R05332, EC 2.3.1.157). Catalysed by bifunctional UDP-N-acetylglucosamine pyrophosphorylase / glucosamine-1-phosphate N-acetyltransferase: DaAHT2_0919, DaAHT2_2244.
4. N-Acetyl-alpha-D-glucosamine 1-phosphate => UDP-N-acetyl-alpha-D-glucosamine. UTP + N-Acetyl-alpha-D-glucosamine 1-phosphate <=> Diphosphate + UDP-N-acetyl-alpha-D-glucosamine (R00416, EC 2.7.7.23). Catalysed by bifunctional UDP-N-acetylglucosamine pyrophosphorylase / glucosamine-1-phosphate N-acetyltransferase: DaAHT2_0919, DaAHT2_2244.
5. UDP-N-acetyl-alpha-D-glucosamine => UDP-N-acetyl-3-(1-carboxyvinyl)-D-glucosamine. Phosphoenolpyruvate + UDP-N-acetyl-alpha-D-glucosamine <=> UDP-N-acetyl-3-(1-carboxyvinyl)-D-glucosamine + Orthophosphate (R00660, EC 2.5.1.7). Catalysed by UDP-N-acetylglucosamine 1-carboxyvinyltransferase: DaAHT2_0610.
6. UDP-N-acetyl-3-(1-carboxyvinyl)-D-glucosamine => UDP-N-acetylmuramate. UDP-N-acetylmuramate + NAD+ <=> UDP-N-acetyl-3-(1-carboxyvinyl)-D-glucosamine + NADH + H+ (R03191, EC 1.3.1.98). Catalysed by UDP-N-acetylmuramate dehydrogenase: DaAHT2_1479. Alternatively: UDP-N-acetylmuramate + NADP+ <=> UDP-N-acetyl-3-(1-carboxyvinyl)-D-glucosamine + NADPH + H+ (R03192, EC 1.3.1.98). Catalysed by UDP-N-acetylmuramate dehydrogenase: DaAHT2_1479.

[Reaction sequence 2]
1. D-Fructose 6-phosphate <=> D-Mannose 6-phosphate. D-Mannose 6-phosphate <=> D-Fructose 6-phosphate (R00772, EC 5.3.1.8). Catalysed by mannose-1-phosphate guanylyltransferase / mannose-6-phosphate isomerase: DaAHT2_2373.
2. D-Mannose 6-phosphate <=> D-Mannose 1-phosphate (R01818, EC 5.4.2.8). Catalysed by phosphomannomutase: DaAHT2_0892, DaAHT2_1732.
3. D-Mannose 1-phosphate => GDP-mannose. GTP + D-Mannose 1-phosphate <=> Diphosphate + GDP-mannose (R00885, EC 2.7.7.13). Catalysed by mannose-1-phosphate guanylyltransferase: DaAHT2_0857; mannose-1-phosphate guanylyltransferase: DaAHT2_1412, DaAHT2_1733, DaAHT2_1834; mannose-1-phosphate guanylyltransferase / mannose-6-phosphate isomerase: DaAHT2_2373.
4. GDP-mannose => GDP-4-dehydro-6-deoxy-D-mannose. GDP-mannose <=> GDP-4-dehydro-6-deoxy-D-mannose + H2O (R00888, EC 4.2.1.47). Catalysed by GDPmannose 4,6-dehydratase: DaAHT2_0361.
5. GDP-4-dehydro-6-deoxy-D-mannose => GDP-4-amino-4,6-dideoxy-alpha-D-mannose. GDP-4-amino-4,6-dideoxy-alpha-D-mannose + 2-Oxoglutarate <=> GDP-4-dehydro-6-deoxy-D-mannose + L-Glutamate (R10460, EC 2.6.1.102). Catalysed by perosamine synthetase: DaAHT2_0376.

[Reaction sequence 3]
1. D-Ribulose 5-phosphate => D-Arabinose 5-phosphate. D-Arabinose 5-phosphate <=> D-Ribulose 5-phosphate (R01530, EC 5.3.1.13). Catalysed by arabinose-5-phosphate isomerase: DaAHT2_1635.
2. D-Arabinose 5-phosphate => 3-Deoxy-D-manno-octulosonate 8-phosphate. 3-Deoxy-D-manno-octulosonate 8-phosphate + Orthophosphate <=> Phosphoenolpyruvate + D-Arabinose 5-phosphate + H2O (R03254, EC 2.5.1.55). Catalysed by 2-dehydro-3-deoxyphosphooctonate aldolase (KDO 8-P synthase): DaAHT2_1326.
3. 3-Deoxy-D-manno-octulosonate 8-phosphate => 3-Deoxy-D-manno-octulosonate. 3-Deoxy-D-manno-octulosonate 8-phosphate + H2O <=> 3-Deoxy-D-manno-octulosonate + Orthophosphate (R03350, EC 3.1.3.45). Catalysed by 3-deoxy-D-manno-octulosonate 8-phosphate phosphatase (KDO 8-P phosphatase): DaAHT2_1325.
4. 3-Deoxy-D-manno-octulosonate => CMP-3-deoxy-D-manno-octulosonate. CTP + 3-Deoxy-D-manno-octulosonate <=> Diphosphate + CMP-3-deoxy-D-manno-octulosonate (R03351, EC 2.7.7.38). Catalysed by 3-deoxy-manno-octulosonate cytidylyltransferase (CMP-KDO synthetase): DaAHT2_0943.

[Reaction sequence 4]
1. D-Glucose 1-phosphate => dTDP-glucose. dTTP + D-Glucose 1-phosphate <=> Diphosphate + dTDP-glucose (R02328, EC 2.7.7.24). Catalysed by glucose-1-phosphate thymidylyltransferase: DaAHT2_1789, DaAHT2_1816, DaAHT2_1829.
2. dTDP-glucose => dTDP-4-oxo-6-deoxy-D-glucose. dTDP-glucose <=> dTDP-4-oxo-6-deoxy-D-glucose + H2O (R06513, EC 4.2.1.46). Catalysed by dTDP-glucose 4,6-dehydratase: DaAHT2_1791, DaAHT2_1831.
3. dTDP-4-oxo-6-deoxy-D-glucose <=> dTDP-4-dehydro-beta-L-rhamnose (R06514, EC 5.1.3.13). Catalysed by dTDP-4-dehydrorhamnose 3,5-epimerase: DaAHT2_1788.
4. dTDP-4-dehydro-beta-L-rhamnose => dTDP-L-rhamnose. dTDP-L-rhamnose + NADP+ <=> dTDP-4-dehydro-beta-L-rhamnose + NADPH + H+ (R02777, EC 1.1.1.133). Catalysed by dTDP-4-dehydrorhamnose reductase: DaAHT2_1790, DaAHT2_1830.

[Reaction sequence 5]
1. UDP-glucose => UDP-glucuronate. UDP-glucose + H2O + 2 NAD+ <=> UDP-glucuronate + 2 NADH + 2 H+ (R00286, EC 1.1.1.22). Catalysed by UDPglucose 6-dehydrogenase: DaAHT2_1793, DaAHT2_1825, DaAHT2_1833.
2. UDP-glucuronate <=> UDP-D-galacturonate (R01385, EC 5.1.3.6). Catalysed by UDP-glucuronate 4-epimerase: DaAHT2_1792.

[Reaction sequence 6 (genes listed for only part of it)]
1. Sedoheptulose 7-phosphate <=> D-glycero-beta-D-manno-Heptose 7-phosphate (R05645, EC 5.3.1.28). Catalysed by D-sedoheptulose 7-phosphate isomerase: DaAHT2_1102.
2. D-glycero-beta-D-manno-Heptose 7-phosphate => D-glycero-beta-D-manno-Heptose 1,7-bisphosphate. ATP + D-glycero-beta-D-manno-Heptose 7-phosphate <=> ADP + D-glycero-beta-D-manno-Heptose 1,7-bisphosphate (R05646, EC 2.7.1.167). Catalysed by D-beta-D-heptose 7-phosphate kinase / D-beta-D-heptose 1-phosphate adenosyltransferase: DaAHT2_1103.
3. D-glycero-beta-D-manno-Heptose 1,7-bisphosphate => D-glycero-beta-D-manno-Heptose 1-phosphate. D-glycero-beta-D-manno-Heptose 1,7-bisphosphate + H2O <=> D-glycero-beta-D-manno-Heptose 1-phosphate + Orthophosphate (R05647, EC 3.1.3.82). Catalysed by D-glycero-D-manno-heptose 1,7-bisphosphate phosphatase: DaAHT2_1101.
4. D-glycero-beta-D-manno-Heptose 1-phosphate => ADP-D-glycero-beta-D-manno-heptose. ATP + D-glycero-beta-D-manno-Heptose 1-phosphate <=> Diphosphate + ADP-D-glycero-beta-D-manno-heptose (R05644, EC 2.7.7.70). Catalysed by D-beta-D-heptose 7-phosphate kinase / D-beta-D-heptose 1-phosphate adenosyltransferase: DaAHT2_1103.
5. ADP-D-glycero-beta-D-manno-heptose => ADP-L-glycero-beta-D-manno-heptose. Reaction R05176. No gene is listed for this step.

[Reaction sequence 7 (genes listed for only part of it)]
1. alpha-D-Glucose => alpha-D-Glucose 6-phosphate. ATP + alpha-D-Glucose <=> ADP + alpha-D-Glucose 6-phosphate (R01786, EC 2.7.1.2). Catalysed by glucokinase: DaAHT2_0980.
2. alpha-D-Glucose 6-phosphate => D-Glucose 1-phosphate. Reaction R00959. No gene is listed for this step.
3. D-Glucose 1-phosphate => UDP-glucose. UTP + D-Glucose 1-phosphate <=> Diphosphate + UDP-glucose (R00289, EC 2.7.7.9). Catalysed by UTP--glucose-1-phosphate uridylyltransferase: DaAHT2_0367.

[Reaction sequence 8 (genes listed for only part of it)]
1. Sedoheptulose 7-phosphate <=> D-glycero-alpha-D-manno-Heptose 7-phosphate (R09769, EC 5.3.1.28). Catalysed by D-sedoheptulose 7-phosphate isomerase: DaAHT2_1102.
2. D-glycero-alpha-D-manno-Heptose 7-phosphate => D-glycero-alpha-D-manno-Heptose 1,7-bisphosphate. Reaction R09770. No gene is listed for this step.
3. D-glycero-alpha-D-manno-Heptose 1,7-bisphosphate => D-glycero-alpha-D-manno-Heptose 1-phosphate. D-glycero-alpha-D-manno-Heptose 1,7-bisphosphate + H2O <=> D-glycero-alpha-D-manno-Heptose 1-phosphate + Orthophosphate (R09771, EC 3.1.3.83). Catalysed by D-glycero-D-manno-heptose 1,7-bisphosphate phosphatase: DaAHT2_1101.
4. D-glycero-alpha-D-manno-Heptose 1-phosphate => GDP-D-glycero-alpha-D-manno-heptose. Reaction R09772. No gene is listed for this step.

[Further reactions]
N-Acetylmuramate => N-Acetylmuramic acid alpha-1-phosphate. N-Acetylmuramate + ATP <=> N-Acetylmuramic acid alpha-1-phosphate + ADP (R11024, EC 2.7.1.221). Catalysed by N-acetylmuramate 1-kinase: DaAHT2_0856.
alpha-D-Galactose 1-phosphate => UDP-alpha-D-galactose. UDP-glucose + alpha-D-Galactose 1-phosphate <=> D-Glucose 1-phosphate + UDP-alpha-D-galactose (R00955, EC 2.7.7.12). Catalysed by UDPglucose--hexose-1-phosphate uridylyltransferase: DaAHT2_1705.
GDP-4-dehydro-6-deoxy-D-mannose => GDP-L-fucose. GDP-L-fucose + NADP+ <=> GDP-4-dehydro-6-deoxy-D-mannose + NADPH + H+ (R05692, EC 1.1.1.271). Catalysed by GDP-L-fucose synthase: DaAHT2_0360.
UDP-glucose <=> UDP-alpha-D-galactose (R00291, EC 5.1.3.2). Catalysed by UDP-glucose 4-epimerase: DaAHT2_1794.
D-Glucose 1-phosphate => ADP-glucose. ATP + D-Glucose 1-phosphate <=> Diphosphate + ADP-glucose (R00948, EC 2.7.7.27). Catalysed by glucose-1-phosphate adenylyltransferase: DaAHT2_1367, DaAHT2_1368.
alpha-D-Glucose 6-phosphate <=> D-Fructose 6-phosphate (R13199, EC 5.3.1.9). Catalysed by glucose-6-phosphate isomerase: DaAHT2_0007.
N-Acetyl-D-glucosamine => N-Acetyl-alpha-D-glucosamine 1-phosphate. N-Acetyl-D-glucosamine + ATP <=> N-Acetyl-alpha-D-glucosamine 1-phosphate + ADP (R08968, EC 2.7.1.162, 2.7.1.-). Catalysed by N-acetylmuramate 1-kinase: DaAHT2_0856.
D-Fructose => D-Fructose 6-phosphate. ATP + D-Fructose <=> ADP + D-Fructose 6-phosphate (R00760, EC 2.7.1.4). Catalysed by fructokinase: DaAHT2_1335.

This pathway is Biosynthesis of nucleotide sugars - Desulfurivibrio alkaliphilus.
KEGG pathway dak01250
Class: Pathway map

[Modules complete in this genome]
CMP-KDO biosynthesis, ribulose-5P => CMP-KDO (M00063)
dTDP-L-Rha biosynthesis, Glc-1P => dTDP-L-Rha (M00793)
UDP-GlcNAc biosynthesis, prokaryotes, Fru-6P => UDP-GlcNAc (M00909)
UDP-MurNAc biosynthesis, Fru-6P => UDP-MurNAc (M00995)
GDP-L-Fuc biosynthesis, GDP-Man => GDP-L-Fuc (M01016)
UDP-GlcA/GalA biosynthesis, UDP-Glc => UDP-GlcA => UDP-GalA (M00999)
GDP-D-Rha4N biosynthesis, Fru-6P => GDP-D-Rha4N (M01006)
GDP-Man biosynthesis, Fru-6P => GDP-Man (M01000)
